Histidine metabolism in Limosilactobacillus fermentum
Subsystem of Lactobacillus fermentum strain 222 (Tjmoutinho/Lactobacillus), a genome-scale metabolic model of Limosilactobacillus fermentum. It holds 10 reactions and 11 genes.
The model file names no subsystems; reactions are grouped by the subsystem or pathway that their identifiers have in BiGG, VMH, KEGG or MetaCyc, so a group may be only a fragment of its pathway.

reaction | equation | compartment | EC | gene rule | PMID
rxn02320_c: 5-Amino-2-oxopentanoate:2-oxoglutarate aminotransferase | 2-Oxoglutarate + L-histidinol-phosphate <-> L-Glutamate + imidazole acetol-phosphate | cytosol | 2.6.1.9 | 1613__SBML_DOT$SBML_DOT__peg_._1706 | -
rxn01639_c: N-Formimino-L-glutamate formiminohydrolase | L-Glutamate + Formamide -> H2O + N-Formimino-L-glutamate | cytosol | 3.5.3.8 | 1613__SBML_DOT$SBML_DOT__peg_._1463 | -
rxn01641_c: 5-Formiminotetrahydrofolate:L-glutamate N-formiminotransferase | L-Glutamate + 5-Formiminotetrahydrofolate <-> Tetrahydrofolate + N-Formimino-L-glutamate | cytosol | 2.1.2.5 | 1613__SBML_DOT$SBML_DOT__peg_._178 | -
rxn02353_c: beta-Alanyl-N(pai)-methyl-L-histidine hydrolase | H2O + Anserine <-> beta-Alanine + 1-Methylhistidine | cytosol | 3.4.13.20, 3.4.13.5 | 1613__SBML_DOT$SBML_DOT__peg_._1746 | -
rxn01642_c: 4-imidazolone-5-propanoate amidohydrolase | H2O + H+ + 4-Imidazolone-5-propanoate -> N-Formimino-L-glutamate | cytosol | 3.5.2.7 | 1613__SBML_DOT$SBML_DOT__peg_._820 | -
rxn00376_c: N-Formyl-L-aspartate amidohydrolase | H2O + N-Formyl-L-aspartate <-> L-Aspartate + Formate | cytosol | 3.5.1.15, 3.5.1.8 | 1613__SBML_DOT$SBML_DOT__peg_._1584 | -
rxn03135_c: Imidazole-glycerol-3-phosphate synthase | L-Glutamine + phosphoribulosylformimino-AICAR-phosphate -> L-Glutamate + 2 H+ + D-erythro-imidazol-glycerol-phosphate + AICAR | cytosol | 2.4.2.-, 4.1.3.-, 4.3.2.10 | 1613__SBML_DOT$SBML_DOT__peg_._1709 or 1613__SBML_DOT$SBML_DOT__peg_._1710 | -
rxn02473_c: D-erythro-1-(Imidazol-4-yl)glycerol 3-phosphate hydro-lyase | D-erythro-imidazol-glycerol-phosphate -> H2O + imidazole acetol-phosphate | cytosol | 4.2.1.19 | 1613__SBML_DOT$SBML_DOT__peg_._1503 | -
rxn02834_c: Phosphoribosyl-ATP pyrophosphohydrolase | H2O + Phosphoribosyl-ATP -> PPi + 2 H+ + Phosphoribosyl-AMP | cytosol | 3.6.1.31 | 1613__SBML_DOT$SBML_DOT__peg_._1707 and 1613__SBML_DOT$SBML_DOT__peg_._1708 | -
rxn02835_c: 1-(5-phospho-D-ribosyl)-AMP 1,6-hydrolase | H2O + Phosphoribosyl-AMP <-> phosphoribosylformiminoaicar-phosphate | cytosol | 3.5.4.19 | 1613__SBML_DOT$SBML_DOT__peg_._1707 and 1613__SBML_DOT$SBML_DOT__peg_._1708 | -